One subsystem of iCyc792 (Fxe/biomodels), a genome-scale metabolic model of an organism or community that the file does not name: 15 reactions and 17 genes.
The model file names no subsystems; reactions are grouped by the subsystem or pathway that their identifiers have in BiGG, VMH, KEGG or MetaCyc, so a group may be only a fragment of its pathway.

1. 2-Amino-4-hydroxy-6-(erythro-1,2,3-trihydroxypropyl), EC 4.2.3.12
   7,8-Dihydroneopterin 3'-triphosphate => H+ + Triphosphate + 6-Pyruvoyltetrahydropterin  (cytosol)
   Genes: PCC7424_1504 or PCC7424_1293

2. 6-Lactoyl-5,6,7,8-tetrahydropterin:NADP+ 2'-oxidoreductase, EC 1.1.1.153
   H+ + NADPH + 6-Pyruvoyltetrahydropterin => NADP + 6-Lactoyl-5,6,7,8-tetrahydropterin  (cytosol)
   Genes: PCC7424_3351

3. Tetrahydrobiopterin:NADP+ oxidoreductase, EC 1.1.1.153
   NADP + Tetrahydrobiopterin <=> H+ + NADPH + 6-Lactoyl-5,6,7,8-tetrahydropterin  (cytosol)
   Genes: PCC7424_3351

4. 2-Amino-4-hydroxy-6-(erythro-1,2,3-trihydroxypropyl), EC 3.1.3.1
   3 H2O + 7,8-Dihydroneopterin 3'-triphosphate => 2 H+ + 3 Phosphate + Dihydroneopterin  (cytosol)
   Genes: PCC7424_0398 or PCC7424_1242 or PCC7424_1247 or PCC7424_1973 or PCC7424_1997

5. 2-Amino-4-hydroxy-6-(D-erythro-1,2,3-trihydroxypropyl)-7,8-, EC 4.1.2.25
   Dihydroneopterin => 6-hydroxymethyl dihydropterin + Glycolaldehyde  (cytosol)
   Genes: PCC7424_1428

6. 2-Amino-4-hydroxy-6-hydroxymethyl-7,8-dihydropteridine:4-, EC 2.5.1.15
   ABEE + 6-hydroxymethyl dihydropterin => H2O + Dihydropteroate  (cytosol)
   Genes: PCC7424_4007

7. 7,8-dihydropteroate:L-glutamate ligase (ADP-forming), EC 6.3.2.12
   L-Glutamate + ATP + Dihydropteroate => H+ + ADP + Phosphate + Dihydrofolate  (cytosol)
   Genes: PCC7424_0544

8. ATP:2-amino-4-hydroxy-6-hydroxymethyl-7,8-dihydropteridine, EC 2.7.6.3
   ATP + 6-hydroxymethyl dihydropterin => AMP + 2-Amino-4-hydroxy-6-hydroxymethyl-7-8-dihydropteridinediphosphate  (cytosol)
   Genes: PCC7424_0077

9. 2-Amino-4-hydroxy-6-hydroxymethyl-7,8-dihydropteridine-, EC 2.5.1.15
   ABEE + 2-Amino-4-hydroxy-6-hydroxymethyl-7-8-dihydropteridinediphosphate => PPi + Dihydropteroate  (cytosol)
   Genes: PCC7424_4007

10. chorismate:L-glutamine aminotransferase, EC 2.6.1.85
   L-Glutamine + Chorismate => L-Glutamate + ADC  (cytosol)
   Genes: PCC7424_2711 and PCC7424_3258

11. 4-amino-4-deoxychorismate pyruvate-lyase, EC 4.1.3.38
   ADC => Pyruvate + H+ + ABEE  (cytosol)
   Genes: PCC7424_3756

12. Dihydroneopterin triphosphate pyrophosphatase, EC 3.6.1.-
   H2O + 7,8-Dihydroneopterin 3'-triphosphate => PPi + Dihydroneopterin phosphate  (cytosol)
   Genes: PCC7424_0558

13. Dihydroneopterin monophosphate dephosphorylase, EC 3.6.1.-
   H2O + Dihydroneopterin phosphate => H+ + Phosphate + Dihydroneopterin  (cytosol)
   Genes: PCC7424_0558

14. NADPH:6,7-dihydropteridine oxidoreductase, EC 1.5.1.34
   H+ + NADPH + Dihydrobiopterin => NADP + Tetrahydrobiopterin  (cytosol)
   Genes: PCC7424_2969

15. NADH:6,7-dihydropteridine oxidoreductase, EC 1.5.1.34
   NADH + H+ + Dihydrobiopterin => NAD + Tetrahydrobiopterin  (cytosol)
   Genes: PCC7424_2969

Subsystem: Folate biosynthesis